xyloglucan degradation II (exoglucanase) in an organism or community that the file does not name
Subsystem of R_gnavus (DriesClose/Validation-PaRMMoSaHN), a genome-scale metabolic model of an organism or community that the file does not name. It holds 14 reactions and 2 genes.

1. glycosyl hydrolase family 35 protein, EC 3.2.1.23
   H2O + Lactose-6-phosphate -> Phosphate + LACT  (cytosol)
   Genes: BPNJPA_01150 and BPNJPA_08375

2. Lactose galactohydrolase, EC 3.2.1.108
   H2O + LACT -> D-Glucose + Galactose  (cytosol)
   Genes: BPNJPA_01150 and BPNJPA_08375
   KEGG R01100, R06114; MetaNetX MNXR101000

3. Lactose galactohydrolase, EC 3.2.1.108
   H2O + LACT -> Galactose + ALPHA-D-GLUCOSE  (cytosol)
   Genes: BPNJPA_01150 and BPNJPA_08375

4. beta-D-Galactosyl-1,4-beta-D-glucosylceramide galactohydrolase, EC 3.2.1.23
   H2O + LacCer -> beta D-Galactose + Glucocerebroside  (cytosol)
   Genes: BPNJPA_01150 and BPNJPA_08375

5. 3-Ketolactose galactohydrolase, EC 3.2.1.23
   H2O + 3-Ketolactose -> beta-D-Glucose + 3-Keto-beta-D-galactose  (cytosol)
   Genes: BPNJPA_01150 and BPNJPA_08375
   KEGG R04783, R06144; MetaNetX MNXR109113

6. Gal-beta1->3GalNAc-beta1->4Gal-beta1->4Glc-beta1->1'Cer galactohydrolase, EC 3.2.1.23
   H2O + GA1 -> Galactose + GA2  (cytosol)
   Genes: BPNJPA_01150 and BPNJPA_08375
   KEGG R05112, R05994; MetaNetX MNXR109324

7. glycosyl hydrolase family 35 protein, EC 3.2.1.23
   H2O + GM1 <-> Galactose + GM2  (cytosol)
   Genes: BPNJPA_01150 and BPNJPA_08375

8. beta-D-Galactosyl-1,4-beta-D-glucosylceramide galactohydrolase, EC 3.2.1.23
   H2O + LacCer -> Galactose + Glucocerebroside  (cytosol)
   Genes: BPNJPA_01150 and BPNJPA_08375
   KEGG R03355, R06099; MetaNetX MNXR108115

9. D-Galactosyl-N-acetyl-D-galactosaminyl-(N-acetylneuraminyl)-D- galactosyl-D-glucosylceramide galactohydrolase, EC 3.2.1.23
   H2O + GM1 -> Galactose + GM2  (cytosol)
   Genes: BPNJPA_01150 and BPNJPA_08375
   KEGG R04633, R06010; MetaNetX MNXR109012

10. R06099, EC 3.2.1.23
   H2O + LacCer -> Glucocerebroside + alpha-D-Galactose  (cytosol)
   Genes: BPNJPA_01150 and BPNJPA_08375

11. D-Galactosyl-N-acetyl-D-galactosaminyl-(N-acetylneuraminyl)-D- galactosyl-D-glucosylceramide galactohydrolase, EC 3.2.1.23
   H2O + GM1 -> beta D-Galactose + GM2  (cytosol)
   Genes: BPNJPA_01150 and BPNJPA_08375

12. D-Galactosyl-N-acetyl-D-galactosaminyl-(N-acetylneuraminyl)-D- galactosyl-D-glucosylceramide galactohydrolase, EC 3.2.1.23
   H2O + GM1 -> GM2 + alpha-D-Galactose  (cytosol)
   Genes: BPNJPA_01150 and BPNJPA_08375

13. Gal-beta1->3GalNAc-beta1->4Gal-beta1->4Glc-beta1->1'Cer galactohydrolase, EC 3.2.1.23
   H2O + GA1 -> beta D-Galactose + GA2  (cytosol)
   Genes: BPNJPA_01150 and BPNJPA_08375

14. Gal-beta1->3GalNAc-beta1->4Gal-beta1->4Glc-beta1->1'Cer galactohydrolase, EC 3.2.1.23
   H2O + GA1 -> GA2 + alpha-D-Galactose  (cytosol)
   Genes: BPNJPA_01150 and BPNJPA_08375